Polyprenyl Metabolism in an organism or community that the file does not name
Subsystem of SRR9220675.asm1 (Gibbons-Lab/2021_microbiome_course_data), a genome-scale metabolic model of an organism or community that the file does not name. It holds 8 reactions and 2 genes.
The model file names no subsystems; reactions are grouped by the subsystem or pathway that their identifiers have in BiGG, VMH, KEGG or MetaCyc, so a group may be only a fragment of its pathway.

1. HMEDS
   2-C-methyl-D-erythritol 2,4-cyclodiphosphate + 2 Reduced ferredoxin → 2 Oxidized ferredoxin + H2O + Hmbpp c  (cytosol)
   Genes: k141_68_56

2. HMEDR
   2 H+ + Hmbpp c + Nicotinamide adenine dinucleotide - reduced → H2O + Isopentenyl diphosphate + Nicotinamide adenine dinucleotide  (cytosol)

3. DCPDPS
   Farnesyl diphosphate + 7 Isopentenyl diphosphate → (E,E,E,E,E,E,E,Z,Z) Decaprenyl diphosphate + 7 Diphosphate  (cytosol)

4. UDPDPS2
   (E,E,E,E,E,E,E,Z,Z) Decaprenyl diphosphate + Isopentenyl diphosphate + H+ → Diphosphate + Undecaprenyl diphosphate  (cytosol)
   Genes: k141_68_52

5. Decaprenyl synthase, EC 2.5.1.91
   Farnesyl diphosphate + 7 Isopentenyl diphosphate → All trans Decaprenyl diphosphate + 7 Diphosphate  (cytosol)
   Genes: k141_68_52

6. Undecaprenyl-diphosphate synthase
   All trans Decaprenyl diphosphate + Isopentenyl diphosphate + H+ → Diphosphate + Undecaprenyl diphosphate  (cytosol)
   Genes: k141_68_52

7. IPDPUDCT
   Geranylgeranyl diphosphate + 7 Isopentenyl diphosphate + H+ → 7 Diphosphate + Undecaprenyl diphosphate  (cytosol)
   Genes: k141_68_52

8. 2C-methyl-D-erythritol 2,4 cyclodiphosphate dehydratase
   2-C-methyl-D-erythritol 2,4-cyclodiphosphate + H+ → 1-hydroxy-2-methyl-2-(E)-butenyl 4-diphosphate + H2O  (cytosol)
   Genes: k141_68_56

Genes: k141_68_52, k141_68_56